divinyl ether biosynthesis II in Nostoc punctiforme
Subsystem of Nostoc-punctiforme (paromita98/RECONSTRUCTION-OF-GENOME-SCALE-METABOLIC-MODEL), a genome-scale metabolic model of Nostoc punctiforme. It holds 3 reactions and 1 gene.

- O2 + Linoleate -> 13(S)-HPODE in the cytosol. Linoleate:oxygen 13-oxidoreductase (EC 1.13.11.12), encoded by NC_010628_1_8104099_8105916.
- O2 + Linolenate -> 9(S)-HPOT in the cytosol. rxn07654 (EC 1.13.11.12), encoded by NC_010628_1_8104099_8105916.
- O2 + Linolenate -> 13(S)-HPOT in the cytosol. rxn07659 (EC 1.13.11.12), encoded by NC_010628_1_8104099_8105916.